poly(ribitol phosphate) wall teichoic acid biosynthesis II (S. aureus) in an organism or community that the file does not name
Subsystem of filtered-Reactions.tbl (DriesClose/Validation-PaRMMoSaHN), a genome-scale metabolic model of an organism or community that the file does not name. It holds 4 reactions and 16 genes.

reaction | equation | compartment | EC | gene rule | PMID
ATP phosphohydrolase (protein-secreting) | H2O + ATP -> H+ + ADP + Phosphate | cytosol | 7.1.2.2, 3.6.3.14 | ((KMAKEL_06600 or KMAKEL_11590) and (KMAKEL_06610 or KMAKEL_09005 or KMAKEL_11580)) or KMAKEL_01480 or KMAKEL_03635 or KMAKEL_10610 or KMAKEL_11385 or KMAKEL_12490 or KMAKEL_14280 or KMAKEL_17835 or KMAKEL_17950 or KMAKEL_19670 or KMAKEL_21460 | -
UDP-N-acetyl-D-glucosamine 2-epimerase | H2O + UDP-N-acetylglucosamine -> UDP + N-Acetyl-D-mannosamine | cytosol | 5.1.3.14 | KMAKEL_05485 | -
UDP-N-acetyl-D-glucosamine 2-epimerase | UDP-N-acetylglucosamine <-> UDP-N-acetyl-D-mannosamine | cytosol | 5.1.3.14 | KMAKEL_05485 | -
N-acetyl-D-mannosamine N-acetylmannosaminohydrolase | H2O + UDP-N-acetyl-D-mannosamine -> UDP + N-Acetyl-D-mannosamine | cytosol | 5.1.3.14 | KMAKEL_05485 | -